One subsystem of Lactobacillus rhamnosus CASL (Tjmoutinho/Lactobacillus), a genome-scale metabolic model of Lacticaseibacillus rhamnosus CASL: 3 reactions and 3 genes.
The model file names no subsystems; reactions are grouped by the subsystem or pathway that their identifiers have in BiGG, VMH, KEGG or MetaCyc, so a group may be only a fragment of its pathway.

1. trans-3-Chloro-2-propene-1-ol:NAD+ oxidoreductase, EC 1.1.1.1
   NAD + trans-3-Chloro-2-propene-1-ol <-> NADH + H+ + 3-Chloroallyl aldehyde  (cytosol)
   Genes: 1078018_._5_._peg_._1676 or 1078018_._5_._peg_._893

2. cis-3-Chloro-2-propene-1-ol:NAD+ oxidoreductase, EC 1.1.1.1
   NAD + cis-3-Chloro-2-propene-1-ol <-> NADH + H+ + cis-3-Chloroallyl aldehyde  (cytosol)
   Genes: 1078018_._5_._peg_._1676 or 1078018_._5_._peg_._893

3. dichloromethane chloride-lyase (adding H2O; chloride-hydrolysing; formaldehyde-forming), EC 4.5.1.3
   H2O + Dichloromethane <-> Formaldehyde + 2 H+ + 2 Cl-  (cytosol)
   Genes: 1078018_._5_._peg_._1370

Subsystem: Chloroalkane and chloroalkene degradation